One subsystem of 174.80 (emmamglass/PATHGENN), a genome-scale metabolic model of Leptospira borgpetersenii: 6 reactions and 21 genes.
The model file names no subsystems; reactions are grouped by the subsystem or pathway that their identifiers have in BiGG, VMH, KEGG or MetaCyc, so a group may be only a fragment of its pathway.
The model names genes by KEGG entries, such as malg:MALG_02854. These are probably homologs, not this organism's own genes.

reaction | equation | compartment | EC | gene rule | PMID
ATP:selenate adenylyltransferase | Selenate + ATP <=> Adenylylselenate + PPi | cytosol | 2.7.7.4 | malg:MALG_02854 or cdq:BOQ54_18705 or gao:A2G06_08380 or lbj:LBJ_2841 or oca:OCAR_7391 or lbl:LBL_0231 or aeh:Mlg_1260 or mno:Mnod_1799 or azc:AZC_0928 or rpt:Rpal_0824 or mtea:DK419_27425 or nmv:NITMOv2_0338 | -
Hydrogen selenide:NADP+ oxidoreductase | Selenite + 3 NADPH + 4 H+ <=> 3 H2O + 3 NADP + Selenide | cytosol | 1.8.1.-, 1.8.1.9 | mjl:Mjls_5689 or lbj:LBJ_1491 or hhb:Hhub_2575 or pmeg:FNZ07_19630 or cpau:EHF44_24830 | -
Selenide,Water Dikinase | H2O + ATP + Selenide <=> Selenophosphate + Phosphate + AMP + H+ | cytosol | 2.7.9.3 | mari:ACP86_20995 | -
methaneselenol:NADP+ oxidoreductase | Methylselenic acid + 2 NADPH + 3 H+ <=> Methaneselenol + 2 H2O + 2 NADP | cytosol | 1.8.1.9 | mjl:Mjls_5689 or lbj:LBJ_1491 or hhb:Hhub_2575 or pmeg:FNZ07_19630 or cpau:EHF44_24830 | -
Selenomethionine methanethiol-lyase (deaminating) | Selenomethionine + H2O <=> Methaneselenol + NH3 + 2-Oxobutyrate | cytosol | 4.4.1.1, 4.4.1.11 | cbi:CLJ_B0032 | -
5-methyltetrahydropteroyltri-L-glutamate:L-selenohomocysteine Se-methyltransferase | 5-Methyltetrahydropteroyltri-L-glutamate + Selenohomocysteine <=> Tetrahydropteroyltri-L-glutamate + Selenomethionine | cytosol | 2.1.1.13, 2.1.1.14 | lbj:LBJ_4091 or pls:VT03_00610 | -

Subsystem: Selenocompound metabolism